halo_metacycmodel_80 (Halo-GEM): genome-scale metabolic model of an organism that the file does not name
Generated by homology with MetaCyc database

The model has 1330 reactions, 1571 metabolites and 1331 genes. Metabolites by compartment: system 1571.

Subsystems (reactions, genes):
- Reactions with no subsystem: 443, 571
- palmitate biosynthesis II (bacteria and plants): 21, 6
- tRNA charging: 19, 20
- mixed acid fermentation: 14, 23
- heterolactic fermentation: 13, 16
- Bifidobacterium shunt: 12, 16
- cob(II)yrinate a,c-diamide biosynthesis II (late cobalt incorporation): 12, 11
- gluconeogenesis I: 11, 13
- TCA cycle III (animals): 10, 18
- folate transformations II: 10, 12
- anhydromuropeptides recycling I: 10, 9
- superpathway of pyrimidine deoxyribonucleotides de novo biosynthesis (E. coli): 10, 8
- 8-amino-7-oxononanoate biosynthesis I: 10, 7
- N10-formyl-tetrahydrofolate biosynthesis: 9, 12
- purine nucleobases degradation II (anaerobic): 9, 15
- flavin biosynthesis I (bacteria and plants): 9, 8
- partial TCA cycle (obligate autotrophs): 9, 17
- phenylacetate degradation I (aerobic): 9, 11
- reductive TCA cycle I: 9, 17
- palmitoleate biosynthesis I (from (5Z)-dodec-5-enoate): 9, 5
- methylerythritol phosphate pathway I: 8, 7
- TCA cycle II (plants and fungi): 8, 15
- L-histidine biosynthesis: 8, 7
- folate transformations I: 8, 13
- UDP-N-acetylmuramoyl-pentapeptide biosynthesis I (meso-diaminopimelate containing): 8, 9
- glycolysis III (from glucose): 8, 11
- anhydromuropeptides recycling II: 8, 8
- glycolysis I (from glucose 6-phosphate): 8, 11
- formaldehyde assimilation III (dihydroxyacetone cycle): 8, 8
- TCA cycle V (2-oxoglutarate:ferredoxin oxidoreductase): 8, 13
- TCA cycle I (prokaryotic): 8, 15
- TCA cycle IV (2-oxoglutarate decarboxylase): 8, 13
- L-lysine biosynthesis I: 8, 9
- 3-hydroxypropanoate/4-hydroxybutanate cycle: 8, 11
- palmitate biosynthesis I (animals and fungi): 8, 3
- gluconeogenesis II (Methanobacterium thermoautotrophicum): 8, 10
- Rubisco shunt: 8, 8
- methylerythritol phosphate pathway II: 7, 6
- S-methyl-5-thio-alpha-D-ribose 1-phosphate degradation I: 7, 7
- flavin biosynthesis III (fungi): 7, 7
- tRNA-uridine 2-thiolation (bacteria): 7, 6
- glycolysis II (from fructose 6-phosphate): 7, 9
- superpathway of glucose and xylose degradation: 7, 9
- gluconeogenesis III: 7, 9
- methylaspartate cycle: 7, 12
- TCA cycle VIII (helicobacter): 7, 15
- pyridoxal 5'-phosphate biosynthesis I: 7, 8
- pyrimidine deoxyribonucleotides de novo biosynthesis I: 7, 6
- ubiquinol-8 biosynthesis (prokaryotic): 7, 6
- UDP-N-acetylmuramoyl-pentapeptide biosynthesis III (meso-diaminopimelate containing): 7, 8
- ethylene biosynthesis V (engineered): 7, 10
- L-arginine biosynthesis II (acetyl cycle): 7, 11
- Calvin-Benson-Bassham cycle: 7, 6
- L-glutamine biosynthesis III: 6, 9
- inosine-5'-phosphate biosynthesis I: 6, 5
- L-tryptophan biosynthesis: 6, 10
- formaldehyde assimilation I (serine pathway): 6, 8
- L-leucine degradation I: 6, 8
- tetrapyrrole biosynthesis I (from glutamate): 6, 6
- UDP-N-acetylmuramoyl-pentapeptide biosynthesis II (lysine-containing): 6, 6
- glycerol degradation to butanol: 6, 8
- glycolysis IV (plant cytosol): 6, 8
- TCA cycle VII (acetate-producers): 6, 12
- reductive TCA cycle II: 6, 14
- molybdenum cofactor biosynthesis: 6, 9
- pyrimidine deoxyribonucleotides de novo biosynthesis III: 6, 5
- superpathway of fermentation (Chlamydomonas reinhardtii): 6, 8
- UMP biosynthesis I: 6, 7
- L-lysine biosynthesis VI: 6, 6
- L-lysine biosynthesis II: 6, 6
- L-arginine biosynthesis III (via N-acetyl-L-citrulline): 6, 10
- (5Z)-dodecenoate biosynthesis I: 6, 5
- glycolysis V (Pyrococcus): 6, 8
- lipid IVA biosynthesis: 6, 6
- UDP-N-acetyl-D-glucosamine biosynthesis I: 5, 6
- L-tryptophan degradation XI (mammalian, via kynurenine): 5, 4
- L-glutamate degradation V (via hydroxyglutarate): 5, 7
- purine ribonucleosides degradation: 5, 3
- inosine-5'-phosphate biosynthesis III: 5, 5
- purine nucleobases degradation I (anaerobic): 5, 11
- ppGpp biosynthesis: 5, 5
- 5-aminoimidazole ribonucleotide biosynthesis I: 5, 5
- L-citrulline biosynthesis: 5, 5
- type I lipoteichoic acid biosynthesis (S. aureus): 5, 6
- Entner-Doudoroff pathway I: 5, 7
- incomplete reductive TCA cycle: 5, 10
- L-isoleucine biosynthesis I (from threonine): 5, 8
- ADP-L-glycero-beta-D-manno-heptose biosynthesis: 5, 4
- L-arginine biosynthesis IV (archaebacteria): 5, 7
- flavin biosynthesis II (archaea): 5, 5
- ethanolamine utilization: 5, 7
- pyrimidine deoxyribonucleotides de novo biosynthesis II: 5, 6
- pyrimidine deoxyribonucleotides biosynthesis from CTP: 5, 5
- pyrimidine deoxyribonucleotides de novo biosynthesis IV: 5, 5
- L-isoleucine biosynthesis II: 5, 7
- UMP biosynthesis II: 5, 6
- UMP biosynthesis III: 5, 6
- L-lysine biosynthesis III: 5, 5
- glyoxylate cycle: 5, 8
- chorismate biosynthesis from 3-dehydroquinate: 5, 5
- (R)- and (S)-3-hydroxybutanoate biosynthesis (engineered): 5, 7
- myo-inositol degradation I: 5, 5
- L-valine degradation I: 5, 6
- ectoine biosynthesis: 5, 5
- L-arginine degradation II (AST pathway): 5, 6
- fatty acid salvage: 5, 4
- pyruvate fermentation to hexanol (engineered): 5, 5
- L-lysine fermentation to acetate and butanoate: 5, 8
- (5Z)-dodecenoate biosynthesis II: 5, 5
- octanoyl-[acyl-carrier protein] biosynthesis (mitochondria, yeast): 5, 5
- cis-vaccenate biosynthesis: 5, 5
- 3-hydroxypropanoate cycle: 5, 6
- 1-butanol autotrophic biosynthesis (engineered): 5, 9
- pentose phosphate pathway (non-oxidative branch): 5, 4
- formaldehyde assimilation II (assimilatory RuMP Cycle): 5, 4
- peptidoglycan maturation (meso-diaminopimelate containing): 5, 6
- UDP-N-acetyl-D-glucosamine biosynthesis II: 4, 6
- NAD de novo biosynthesis I (from aspartate): 4, 4
- Entner-Doudoroff pathway III (semi-phosphorylative): 4, 5
- CMP-3-deoxy-D-manno-octulosonate biosynthesis: 4, 4
- adenine and adenosine salvage III: 4, 4
- inosine-5'-phosphate biosynthesis II: 4, 3
- guanosine ribonucleotides de novo biosynthesis: 4, 5
- L-histidine degradation III: 4, 5
- 3,8-divinyl-chlorophyllide a biosynthesis I (aerobic, light-dependent): 4, 4
- 3,8-divinyl-chlorophyllide a biosynthesis III (aerobic, light independent): 4, 4
- toxoflavin biosynthesis: 4, 5
- superpathway of 5-aminoimidazole ribonucleotide biosynthesis: 4, 4
- 5-aminoimidazole ribonucleotide biosynthesis II: 4, 4
- glycolate and glyoxylate degradation I: 4, 7
- L-proline biosynthesis III: 4, 4
- L-ornithine biosynthesis II: 4, 4
- GABA shunt: 4, 5
- L-glutamate degradation IV: 4, 5
- sucrose biosynthesis II: 4, 6
- sucrose degradation II (sucrose synthase): 4, 6
- Entner-Doudoroff pathway II (non-phosphorylative): 4, 6
- anaerobic energy metabolism (invertebrates, mitochondrial): 4, 9
- reductive acetyl coenzyme A pathway I (homoacetogenic bacteria): 4, 5
- detoxification of reactive carbonyls in chloroplasts: 4, 2
- queuosine biosynthesis: 4, 4
- pyruvate fermentation to butanol I: 4, 6
- pyrimidine deoxyribonucleotide phosphorylation: 4, 4
- dTDP-D-olivose, dTDP-D-oliose and dTDP-D-mycarose biosynthesis: 4, 3
- dTDP-L-rhamnose biosynthesis: 4, 5
- siroheme biosynthesis: 4, 2
- cob(II)yrinate a,c-diamide biosynthesis I (early cobalt insertion): 4, 3
- superpathway of heme b biosynthesis from uroporphyrinogen-III: 4, 4
- heme b biosynthesis I (aerobic): 4, 4
- L-isoleucine biosynthesis IV: 4, 8
- L-isoleucine biosynthesis III: 4, 7
- L-valine biosynthesis: 4, 7
- ubiquinol-8 biosynthesis (eukaryotic): 4, 4
- coenzyme A biosynthesis I (prokaryotic): 4, 3
- purine deoxyribonucleosides degradation I: 4, 2
- L-arginine biosynthesis I (via L-ornithine): 4, 6
- 2-amino-3-carboxymuconate semialdehyde degradation to 2-hydroxypentadienoate: 4, 4
- 2-nitrobenzoate degradation I: 4, 4
- chitin degradation to ethanol: 4, 4
- acetylene degradation: 4, 5
- anaerobic energy metabolism (invertebrates, cytosol): 4, 6
- C4 photosynthetic carbon assimilation cycle, PEPCK type: 4, 4
- C4 photosynthetic carbon assimilation cycle, NAD-ME type: 4, 4
- L-ornithine biosynthesis I: 4, 6
- pyruvate fermentation to butanoate: 4, 6
- oleate biosynthesis IV (anaerobic): 4, 2
- nicotine degradation II (pyrrolidine pathway): 4, 4
- glyoxylate assimilation: 4, 5
- 2-methylcitrate cycle II: 4, 8
- 2-methylcitrate cycle I: 4, 8
- D-xylose degradation IV: 4, 4
- photosynthetic 3-hydroxybutanoate biosynthesis (engineered): 4, 8
- 4-oxopentanoate degradation: 4, 4
- GDP-mannose biosynthesis: 4, 4
- L-ascorbate biosynthesis I (L-galactose pathway): 4, 3
- NAD/NADH phosphorylation and dephosphorylation: 4, 5
- bisucaberin biosynthesis: 4, 2
- ectoine degradation: 4, 5
- thiamine salvage IV (yeast): 4, 5
- thiamine formation from pyrithiamine and oxythiamine (yeast): 4, 5
- nicotine biosynthesis: 3, 3
- superpathway of nicotine biosynthesis: 3, 3
- CMP-8-amino-3,8-dideoxy-D-manno-octulosonate biosynthesis: 3, 3
- propanoyl-CoA degradation II: 3, 3
- adenosine nucleotides degradation II: 3, 3
- adenosine nucleotides degradation I: 3, 3
- L-histidine degradation VI: 3, 3
- L-histidine degradation II: 3, 3
- L-histidine degradation I: 3, 3
- 3,8-divinyl-chlorophyllide a biosynthesis II (anaerobic): 3, 4
- prodigiosin biosynthesis: 3, 1
- L-tyrosine degradation I: 3, 3
- L-methionine biosynthesis IV (archaea): 3, 3
- L-methionine biosynthesis I: 3, 3
- S-adenosyl-L-methionine cycle I: 3, 3
- heme b biosynthesis II (anaerobic): 3, 4
- tetrahydrofolate biosynthesis: 3, 3
- 6-hydroxymethyl-dihydropterin diphosphate biosynthesis III (Chlamydia): 3, 5
- 6-hydroxymethyl-dihydropterin diphosphate biosynthesis I: 3, 3
- guanosine nucleotides degradation III: 3, 4
- photorespiration: 3, 5
- purine deoxyribonucleosides salvage: 3, 3
- glycine betaine degradation I: 3, 7
- CDP-diacylglycerol biosynthesis III: 3, 3
- L-Ndelta-acetylornithine biosynthesis: 3, 3
- L-proline biosynthesis I: 3, 3
- glucose and glucose-1-phosphate degradation: 3, 4
- sucrose degradation III (sucrose invertase): 3, 4
- UDP-N-acetyl-D-galactosamine biosynthesis II: 3, 4
- NAD/NADP-NADH/NADPH cytosolic interconversion (yeast): 3, 3
- sucrose biosynthesis I (from photosynthesis): 3, 5
- nicotine degradation I (pyridine pathway): 3, 6
- superpathway of glyoxylate cycle and fatty acid degradation: 3, 4
- pyruvate fermentation to propanoate I: 3, 7
- L-serine biosynthesis I: 3, 3
- sucrose degradation IV (sucrose phosphorylase): 3, 5
- formaldehyde oxidation VII (THF pathway): 3, 5
- putrescine degradation II: 3, 4
- thiazole biosynthesis I (facultative anaerobic bacteria): 3, 2
- thiazole biosynthesis II (aerobic bacteria): 3, 3
- biotin biosynthesis from 8-amino-7-oxononanoate II: 3, 3
- dTDP-L-daunosamine biosynthesis: 3, 4
- dTDP-4-O-demethyl-beta-L-noviose biosynthesis: 3, 4
- benzoyl-CoA degradation I (aerobic): 3, 3
- factor 430 biosynthesis: 3, 2
- pyruvate fermentation to isobutanol (engineered): 3, 6
- uracil degradation I (reductive): 3, 4
- biotin biosynthesis from 8-amino-7-oxononanoate I: 3, 3
- coenzyme A biosynthesis II (eukaryotic): 3, 3
- 2'-deoxy-alpha-D-ribose 1-phosphate degradation: 3, 3
- purine deoxyribonucleosides degradation II: 3, 2
- pyrimidine deoxyribonucleosides degradation: 3, 2
- UTP and CTP de novo biosynthesis: 3, 4
- adenosylcobinamide-GDP biosynthesis from cobyrinate a,c-diamide: 3, 3
- cardiolipin biosynthesis I: 3, 5
- L-leucine biosynthesis: 3, 3
- L-isoleucine degradation I: 3, 4
- norspermidine biosynthesis: 3, 3
- urea cycle: 3, 3
- putrescine biosynthesis II: 3, 4
- L-arginine degradation IV (arginine decarboxylase/agmatine deiminase pathway): 3, 4
- adenosine ribonucleotides de novo biosynthesis: 3, 3
- 2-amino-3-carboxymuconate semialdehyde degradation to glutaryl-CoA: 3, 3
- crotonate fermentation (to acetate and cyclohexane carboxylate): 3, 5
- ethylmalonyl-CoA pathway: 3, 7
- glutaryl-CoA degradation: 3, 5
- pyruvate fermentation to butanol II (engineered): 3, 5
- acetyl-CoA fermentation to butanoate II: 3, 7
- pyruvate fermentation to acetone: 3, 5
- gallate degradation III (anaerobic): 3, 4
- pyruvate fermentation to acetate II: 3, 7
- 2-hydroxypenta-2,4-dienoate degradation: 3, 3
- 2-aminoethylphosphonate degradation I: 3, 3
- fatty acid elongation -- saturated: 3, 5
- 2-aminophenol degradation: 3, 3
- phosphopantothenate biosynthesis I: 3, 3
- pyruvate decarboxylation to acetyl CoA: 3, 14
- lipoate biosynthesis and incorporation (yeast): 3, 1
- biotin-carboxyl carrier protein assembly: 3, 4
- fatty acid biosynthesis initiation I: 3, 4
- aerobic respiration I (cytochrome c): 3, 10
- aerobic respiration II (cytochrome c) (yeast): 3, 9
- 2-oxoglutarate decarboxylation to succinyl-CoA: 3, 4
- D-xylose degradation III: 3, 3
- D-xylose degradation V: 3, 3
- glycine cleavage: 3, 3
- pyridoxal 5'-phosphate salvage II (plants): 3, 2
- L-lysine degradation X: 3, 4
- L-lysine degradation V: 3, 7
- beta-alanine biosynthesis II: 3, 4
- pentose phosphate pathway (partial): 3, 2
- streptomycin biosynthesis: 3, 4
- NAD phosphorylation and dephosphorylation: 3, 4
- thymine degradation: 3, 4
- 1,5-anhydrofructose degradation: 3, 4
- jasmonic acid biosynthesis: 3, 1
- L-cysteine biosynthesis VII (from S-sulfo-L-cysteine): 3, 3
- tetrapyrrole biosynthesis II (from glycine): 3, 3
- L-ornithine degradation II (Stickland reaction): 3, 3
- L-proline biosynthesis II (from arginine): 3, 3
- 4-amino-2-methyl-5-diphosphomethylpyrimidine biosynthesis (yeast): 3, 6
- thiamine salvage II: 3, 4
- ethanol degradation IV: 2, 2
- UDP-N-acetyl-D-galactosamine biosynthesis III: 2, 4
- CMP-legionaminate biosynthesis I: 2, 3
- L-tryptophan degradation I (via anthranilate): 2, 2
- D-fructuronate degradation: 2, 2
- Entner-Doudoroff shunt: 2, 2
- Kdo transfer to lipid IVA I: 2, 1
- crotonyl-CoA/ethylmalonyl-CoA/hydroxybutyryl-CoA cycle (engineered): 2, 2
- glyphosate degradation III: 2, 2
- (aminomethyl)phosphonate degradation: 2, 2
- inosine 5'-phosphate degradation: 2, 2
- adenine salvage: 2, 3
- ketogenesis: 2, 4
- L-homocysteine biosynthesis: 2, 3
- L-methionine biosynthesis III: 2, 2
- L-methionine salvage from L-homocysteine: 2, 3
- L-methionine biosynthesis II (plants): 2, 2
- S-adenosyl-L-methionine cycle II: 2, 2
- 1,2-propanediol biosynthesis from lactate (engineered): 2, 1
- 6-hydroxymethyl-dihydropterin diphosphate biosynthesis IV (Plasmodium): 2, 2
- 6-hydroxymethyl-dihydropterin diphosphate biosynthesis II (Methanocaldococcus): 2, 2
- guanine and guanosine salvage: 2, 3
- guanosine nucleotides degradation II: 2, 3
- L-arginine degradation IX (arginine:pyruvate transaminase pathway): 2, 3
- L-arginine degradation VIII (arginine oxidase pathway): 2, 3
- preQ0 biosynthesis: 2, 2
- glutathione-mediated detoxification I: 2, 4
- tRNA-uridine 2-thiolation (yeast mitochondria): 2, 2
- 5-(carboxymethoxy)uridine biosynthesis: 2, 2
- mono-trans, poly-cis decaprenyl phosphate biosynthesis: 2, 2
- stellatic acid biosynthesis: 2, 1
- trans, trans-farnesyl diphosphate biosynthesis: 2, 1
- all-trans-farnesol biosynthesis: 2, 1
- bisabolene biosynthesis (engineered): 2, 1
- methylglyoxal degradation I: 2, 4
- proline to cytochrome bo oxidase electron transfer: 2, 5
- glycerophosphodiester degradation: 2, 2
- glycolate and glyoxylate degradation II: 2, 4
- muropeptide degradation: 2, 2
- glycerol degradation I: 2, 2
- glucosylglycerol biosynthesis: 2, 3
- CDP-diacylglycerol biosynthesis II: 2, 2
- CDP-diacylglycerol biosynthesis I: 2, 2
- curcumin degradation: 2, 1
- glutathione biosynthesis: 2, 2
- chitin derivatives degradation: 2, 2
- phytate degradation I: 2, 3
- 1,3-propanediol biosynthesis (engineered): 2, 3
- trehalose degradation I (low osmolarity): 2, 3
- trehalose degradation V: 2, 3
- GDP-glucose biosynthesis: 2, 3
- glycogen degradation I: 2, 3
- UDP-alpha-D-glucose biosynthesis I: 2, 3
- formaldehyde oxidation I: 2, 3
- 4-aminobutanoate degradation III: 2, 3
- tetrahydrofolate salvage from 5,10-methenyltetrahydrofolate: 2, 3
- nucleoside and nucleotide degradation (archaea): 2, 1
- 2-chloroacrylate degradation I: 2, 2
- 4-aminobutanoate degradation II: 2, 4
- 4-aminobutanoate degradation I: 2, 3
- L-threonine degradation I: 2, 2
- D-sorbitol degradation I: 2, 2
- flavin biosynthesis IV (mammalian): 2, 1
- pyrimidine deoxyribonucleotides dephosphorylation: 2, 2
- dTDP-D-ravidosamine and dTDP-4-acetyl-D-ravidosamine biosynthesis: 2, 2
- dTDP-beta-L-digitoxose biosynthesis: 2, 2
- dTDP-D-forosamine biosynthesis: 2, 2
- dTDP-L-olivose biosynthesis: 2, 2
- dTDP-L-megosamine biosynthesis: 2, 2
- dTDP-beta-L-4-epi-vancosamine biosynthesis: 2, 2
- dTDP-N-acetylthomosamine biosynthesis: 2, 2
- dTDP-D-desosamine biosynthesis: 2, 2
- dTDP-L-mycarose biosynthesis: 2, 2
- dTDP-6-deoxy-alpha-D-allose biosynthesis: 2, 2
- dTDP-alpha-D-mycaminose biosynthesis: 2, 2
- dTDP-3-acetamido-3,6-dideoxy-alpha-D-glucose biosynthesis: 2, 2
- dTDP-N-acetylviosamine biosynthesis: 2, 2
- dTDP-D-beta-fucofuranose biosynthesis: 2, 2
- dTDP-3-acetamido-alpha-D-fucose biosynthesis: 2, 2
- L-alanine degradation II (to D-lactate): 2, 2
- archaetidylserine and archaetidylethanolamine biosynthesis: 2, 1
- acrylate degradation: 2, 4
- guanosine deoxyribonucleotides de novo biosynthesis II: 2, 3
- 3-dimethylallyl-4-hydroxybenzoate biosynthesis: 2, 1
- 3-dehydroquinate biosynthesis I: 2, 3
- adenosine deoxyribonucleotides de novo biosynthesis II: 2, 2
- xylitol degradation: 2, 2
- N6-L-threonylcarbamoyladenosine37-modified tRNA biosynthesis: 2, 5
- pyrimidine deoxyribonucleosides salvage: 2, 2
- superpathway of adenosylcobalamin salvage from cobinamide II: 2, 2
- adenosylcobinamideGDP salvage from cobinamide II: 2, 2
- superpathway of adenosylcobalamin salvage from cobinamide I: 2, 1
- adenosylcobinamide-GDP salvage from cobinamide I: 2, 1
- L-tyrosine biosynthesis I: 2, 2
- L-phenylalanine biosynthesis I: 2, 1
- salinosporamide A biosynthesis: 2, 2
- choline degradation I: 2, 5
- glycine betaine biosynthesis I (Gram-negative bacteria): 2, 5
- CMP phosphorylation: 2, 3
- CDP-4-dehydro-3,6-dideoxy-D-glucose biosynthesis: 2, 2
- reactive oxygen species degradation: 2, 4
- superoxide radicals degradation: 2, 4
- L-arginine degradation I (arginase pathway): 2, 3
- L-alanine biosynthesis I: 2, 3
- bacterial bioluminescence: 2, 2
- 3-dehydroquinate biosynthesis II (archaea): 2, 2
- grixazone biosynthesis: 2, 2
- spermidine biosynthesis II: 2, 2
- L-homoserine biosynthesis: 2, 2
- L-tryptophan degradation to 2-amino-3-carboxymuconate semialdehyde: 2, 2
- nitric oxide biosynthesis II (mammals): 2, 2
- putrescine biosynthesis I: 2, 2
- putrescine biosynthesis IV: 2, 2
- L-arginine degradation III (arginine decarboxylase/agmatinase pathway): 2, 2
- putrescine degradation V: 2, 4
- pyruvate fermentation to ethanol III: 2, 2
- pyruvate fermentation to ethanol I: 2, 2
- ethanol degradation II: 2, 2
- ethanol degradation I: 2, 2
- L-alanine degradation I: 2, 3
- adenine and adenosine salvage I: 2, 2
- adenine and adenosine salvage V: 2, 2
- L-cysteine biosynthesis VI (from L-methionine): 2, 2
- autoinducer AI-2 biosynthesis II (Vibrio): 2, 2
- autoinducer AI-2 biosynthesis I: 2, 2
- 4-aminobenzoate biosynthesis: 2, 2
- L-cysteine biosynthesis I: 2, 2
- acyl carrier protein metabolism: 2, 2
- methyl tert-butyl ether degradation: 2, 4
- 2-methylpropene degradation: 2, 4
- isopropanol biosynthesis (engineered): 2, 4
- polyhydroxybutanoate biosynthesis: 2, 5
- ketolysis: 2, 5
- acetoacetate degradation (to acetyl CoA): 2, 5
- methanogenesis from acetate: 2, 3
- pyruvate fermentation to acetate IV: 2, 3
- acetate and ATP formation from acetyl-CoA I: 2, 3
- L-threonine degradation IV: 2, 2
- lipoate biosynthesis and incorporation I: 2, 2
- kanamycin biosynthesis: 2, 1
- 2-oxoisovalerate decarboxylation to isobutanoyl-CoA: 2, 3
- nicotine degradation IV: 2, 2
- 5-oxo-L-proline metabolism: 2, 4
- gamma-glutamyl cycle: 2, 6
- S-methyl-5'-thioadenosine degradation I: 2, 2
- lipoprotein posttranslational modification: 2, 2
- 3-methylbutanol biosynthesis (engineered): 2, 2
- mupirocin biosynthesis: 2, 2
- fatty acid biosynthesis initiation III: 2, 2
- ethylene glycol biosynthesis (engineered): 2, 2
- phenolphthiocerol biosynthesis: 2, 1
- 4-hydroxyphenylacetate degradation: 2, 3
- urate conversion to allantoin III: 2, 4
- N-acetyl-D-galactosamine degradation: 2, 2
- D-galactosamine and N-acetyl-D-galactosamine degradation: 2, 2
- 5,6-dimethylbenzimidazole biosynthesis I (aerobic): 2, 2
- 4-nitrophenol degradation I: 2, 2
- pyrroloquinoline quinone biosynthesis: 2, 2
- assimilatory sulfate reduction II: 2, 5
- Fe(II) oxidation: 2, 5
- L-lysine degradation IV: 2, 3
- L-lysine degradation II (L-pipecolate pathway): 2, 6
- 4-nitrophenol degradation II: 2, 2
- L-selenocysteine biosynthesis II (archaea and eukaryotes): 2, 2
- L-selenocysteine biosynthesis I (bacteria): 2, 2
- L-threonine degradation V: 2, 2
- 4-aminobutanoate degradation IV: 2, 2
- glutaminyl-tRNAgln biosynthesis via transamidation: 2, 3